Butanoate metabolism - Streptococcus pyogenes Manfredo (serotype M5)
KEGG pathway spf00650
Organism: Streptococcus pyogenes Manfredo (serotype M5) (Prokaryotes > Bacteria > Bacilli > Streptococcus)
Derived from the reference map by orthology, which does not show that the pathway is active here.
Class: Metabolism > Carbohydrate metabolism

Ketone body biosynthesis, acetyl-CoA => acetoacetate/3-hydroxybutyrate/acetone (module M00088, partly present)
1) Acetyl-CoA <=> Acetoacetyl-CoA. 2 Acetyl-CoA <=> CoA + Acetoacetyl-CoA (R00238, EC 2.3.1.9). Catalysed by acetyl-CoA C-acetyltransferase: atoB1 (SpyM50114), SpyM51432, atoB2 (SpyM50447).
2) Acetoacetyl-CoA + Acetyl-CoA => (S)-3-Hydroxy-3-methylglutaryl-CoA. (S)-3-Hydroxy-3-methylglutaryl-CoA + CoA <=> Acetyl-CoA + H2O + Acetoacetyl-CoA (R01978, EC 2.3.3.10). Catalysed by hydroxymethylglutaryl-CoA synthase: mvaS (SpyM51121).
3) (S)-3-Hydroxy-3-methylglutaryl-CoA => Acetoacetate + Acetyl-CoA. Reaction R01360. No gene is listed for this step.
4) Acetoacetate <=> (R)-3-Hydroxybutanoate. (R)-3-Hydroxybutanoate + NAD+ <=> Acetoacetate + NADH + H+ (R01361, EC 1.1.1.30). Catalysed by 3-hydroxybutyrate dehydrogenase: SpyM50444.
5) From the product of step 3: Acetoacetate => Acetone. Reaction R01366. No gene is listed for this step.

Further reactions
Succinate semialdehyde => Succinate. Succinate semialdehyde + NAD+ + H2O <=> Succinate + NADH + H+ (R00713, EC 1.2.1.16). Catalysed by succinate-semialdehyde dehydrogenase / glutarate-semialdehyde dehydrogenase: SpyM50979.
Succinate semialdehyde => Succinate. Succinate semialdehyde + NADP+ + H2O <=> Succinate + NADPH + H+ (R00714, EC 1.2.1.16, 1.2.1.79). Catalysed by succinate-semialdehyde dehydrogenase / glutarate-semialdehyde dehydrogenase: SpyM50979.
Acetoacetyl-CoA <=> Acetoacetate. Acetoacetyl-CoA + Acetate <=> Acetoacetate + Acetyl-CoA (R01359, EC 2.8.3.8). Catalysed by acetate CoA/acetoacetate CoA-transferase alpha subunit: atoD1 (SpyM50115), atoD2 (SpyM50446); acetate CoA/acetoacetate CoA-transferase beta subunit: atoA1 (SpyM50116).
Propan-2-ol <=> Acetone. Propan-2-ol + NAD+ <=> Acetone + NADH + H+ (R10703, EC 1.1.1.-). Catalysed by alcohol dehydrogenase: SpyM50954.
Pyruvate => Acetyl-CoA. Acetyl-CoA + Formate <=> CoA + Pyruvate (R00212, EC 2.3.1.54). Catalysed by formate C-acetyltransferase: pfl (SpyM50281).
(R)-Acetoin <=> (R,R)-Butane-2,3-diol. (R,R)-Butane-2,3-diol + NAD+ <=> (R)-Acetoin + NADH + H+ (R02946, EC 1.1.1.4). Catalysed by meso-butanediol dehydrogenase / (S,S)-butanediol dehydrogenase / diacetyl reductase: SpyM51329.
Diacetyl => (R)-Acetoin. (R)-Acetoin + NAD+ <=> Diacetyl + NADH + H+ (R02855, EC 1.1.1.303). Catalysed by meso-butanediol dehydrogenase / (S,S)-butanediol dehydrogenase / diacetyl reductase: SpyM51329.
Diacetyl => (S)-Acetoin. Diacetyl + NADH + H+ <=> (S)-Acetoin + NAD+ (R09078, EC 1.1.1.304). Catalysed by meso-butanediol dehydrogenase / (S,S)-butanediol dehydrogenase / diacetyl reductase: SpyM51329.
(S)-Acetoin <=> (S,S)-Butane-2,3-diol. (S,S)-Butane-2,3-diol + NAD+ <=> (S)-Acetoin + NADH + H+ (R03707, EC 1.1.1.76). Catalysed by meso-butanediol dehydrogenase / (S,S)-butanediol dehydrogenase / diacetyl reductase: SpyM51329.
Butanal => Butanoyl-CoA. Butanal + CoA + NAD+ <=> Butanoyl-CoA + NADH + H+ (R01172, EC 1.2.1.10). Catalysed by acetaldehyde dehydrogenase / alcohol dehydrogenase: adhE (SpyM50039).
Butanoyl-CoA <=> Butanoic acid. Butanoyl-CoA + Acetate <=> Butanoic acid + Acetyl-CoA (R01179, EC 2.8.3.8). Catalysed by acetate CoA/acetoacetate CoA-transferase alpha subunit: atoD1, atoD2; acetate CoA/acetoacetate CoA-transferase beta subunit: atoA1.
Glutaconyl-1-CoA => Crotonoyl-CoA. Glutaconyl-1-CoA <=> Crotonoyl-CoA + CO2 (R03028, EC 1.3.8.6, 7.2.4.5). Catalysed by carboxybiotin decarboxylase: SpyM50900, SpyM50894; glutaconyl-CoA/methylmalonyl-CoA decarboxylase subunit gamma: SpyM50901, SpyM50895.
meso-2,3-Butanediol <=> (R)-Acetoin. meso-2,3-Butanediol + NAD+ <=> (R)-Acetoin + NADH + H+ (R10505, EC 1.1.1.-). Catalysed by meso-butanediol dehydrogenase / (S,S)-butanediol dehydrogenase / diacetyl reductase: SpyM51329.
